Phosphatidylethanolamine Biosynthesis PE(22:1(13Z)/22:5(7Z,10Z,13Z,16Z,19Z)) (SMP0071688, PW072704)

Organism: Mus musculus
Category: Metabolite Pathway / Metabolic
Propagated by homology from PW016561

Reactions and transport:
1. PC(22:1(13Z)/22:5(7Z,10Z,13Z,16Z,19Z)) + L-Serine => PS(22:1(13Z)/22:5(7Z,10Z,13Z,16Z,19Z)) + Choline; catalysed by Phosphatidylserine synthase 1 (Ptdss1); EC 2.7.8.-
2. Transport: PS(22:1(13Z)/22:5(7Z,10Z,13Z,16Z,19Z)) [Endoplasmic Reticulum Membrane] => PS(22:1(13Z)/22:5(7Z,10Z,13Z,16Z,19Z)) [Mitochondrial Inner Membrane]
3. PS(22:1(13Z)/22:5(7Z,10Z,13Z,16Z,19Z)) => PE(22:1(13Z)/22:5(7Z,10Z,13Z,16Z,19Z)) + Carbon dioxide; catalysed by Phosphatidylserine decarboxylase proenzyme, mitochondrial (Pisd)
4. Transport: PE(22:1(13Z)/22:5(7Z,10Z,13Z,16Z,19Z)) [Endoplasmic Reticulum Membrane] => PE(22:1(13Z)/22:5(7Z,10Z,13Z,16Z,19Z)) [Mitochondrial Inner Membrane]
5. Ethanolamine + Adenosine triphosphate => Adenosine diphosphate + Hydrogen Ion + O-Phosphoethanolamine; catalysed by Choline kinase alpha (Chka); EC 2.7.1.82
6. Cytidine triphosphate + O-Phosphoethanolamine => CDP-Ethanolamine + Pyrophosphate; catalysed by Ethanolamine-phosphate cytidylyltransferase (Pcyt2); EC 2.7.7.14
7. CDP-Ethanolamine + DG(22:1(13Z)/22:5(7Z,10Z,13Z,16Z,19Z)/0:0) => Cytidine monophosphate + PE(22:1(13Z)/22:5(7Z,10Z,13Z,16Z,19Z)); catalysed by Choline/ethanolaminephosphotransferase 1 (Cept1)

Linked pathways:
Phosphatidylcholine Biosynthesis via PC(22:1(13Z)/22:5(7Z,10Z,13Z,16Z,19Z))

Proteins:
Phosphatidylserine synthase 1 (Ptdss1, Q99LH2); Ethanolamine-phosphate cytidylyltransferase (Pcyt2, Q922E4); Choline kinase alpha (Chka, O54804); Choline/ethanolaminephosphotransferase 1 (Cept1, Q8BGS7); Phosphatidylserine decarboxylase proenzyme, mitochondrial (Pisd, Q8BSF4)

Metabolites:
Adenosine diphosphate; Adenosine triphosphate; CDP-Ethanolamine; Carbon dioxide; Choline; Cytidine monophosphate; Cytidine triphosphate; DG(22:1(13Z)/22:5(7Z,10Z,13Z,16Z,19Z)/0:0); Ethanolamine; Hydrogen Ion; L-Serine; O-Phosphoethanolamine; PC(22:1(13Z)/22:5(7Z,10Z,13Z,16Z,19Z)); PE(22:1(13Z)/22:5(7Z,10Z,13Z,16Z,19Z)); PS(22:1(13Z)/22:5(7Z,10Z,13Z,16Z,19Z)); Pyrophosphate

Summary:
Phosphatidylethanolamines (PE) are a class of phospholipids that incorporate a phosphoric acid headgroup into a diacylglycerol backbone. They are the second most abundant phospholipid in eukaryotic cell membranes, and contrary to phosphatidylcholine, it is concentrated with phosphatidylserine in the cell membrane's inner leaflet. In the visualization, all enzymes that are dark green in colour are membrane-localized. The first pathway synthesizes phosphatidylethanolamine from ethanolamine via the Kennedy pathway. First, the cytosol-localized enzyme choline/ethanolamine kinase catalyzes the conversion of choline into phosphocholine. Second, choline-phosphate cytidylyltransferase, localized to the endoplasmic reticulum membrane, catalyzes the conversion of phosphocholine to CDP-choline. Last, choline/ethanolaminephosphotransferase catalyzes phosphatidylcholine biosynthesis from CDP-choline. It requires either magnesium or manganese ions as cofactors. Phosphatidylethanolamine is also synthesized from phosphatidylserine at the mitochondrial inner membrane by phosphatidylserine decarboxylase. Phosphatidylserine, itself, is synthesized using a base-exchange reaction with phosphatidylcholine. This reaction is catalyzed by phosphatidylserine synthase which is located in the endoplasmic reticulum membrane.

References:
PMID 19468303, PMID 15489334, PMID 15161093, PMID 21183079, PMID 10432300, PMID 16141072, PMID 6862014